Fatty Acid Degradation in Mycobacterium kyorinense
Subsystem of 487514.18 (emmamglass/ProbioticsAndWomensHealth), a genome-scale metabolic model of Mycobacterium kyorinense. It holds 12 reactions and 135 genes.
The model file names no subsystems; reactions are grouped by the subsystem or pathway that their identifiers have in BiGG, VMH, KEGG or MetaCyc, so a group may be only a fragment of its pathway.
Identifiers like mnv:MNVI_12280 are KEGG genes, often of other species, which seem to stand in for this genome's matching genes.

- 2 Acetyl-CoA <-> CoA + Acetoacetyl-CoA in the cytosol. Acetyl-Coa C-Acyltransferase, Putative / 3-Ketoacyl-Coa Thiolase, Putative (EC 2.3.1.9), encoded by mnv:MNVI_12280 or bhz:ACR54_02418 or barc:AOA65_0022 or mnv:MNVI_06470 or mnv:MNVI_12060 or reh:H16_A2148 or abf:AMK58_22500 or mit:OCO_48250 or mnv:MNVI_08960 or nod:FOH10_12970 or mnv:MNVI_03110 or mfj:MFLOJ_50210 or fre:Franean1_3389 or mthn:4412656_03009 or mnv:MNVI_41040 or mter:4434518_03357 or mxe:MYXE_12550 or sjp:SJA_C1-02090 or mdr:MDOR_25270 or mhad:B586_04525 or asd:AS9A_0436.
- NAD + (S)-3-Hydroxybutyryl-CoA <-> NADH + H+ + Acetoacetyl-CoA in the cytosol. Long-Chain-3-Hydroxyacyl-Coa Dehydrogenase (EC 1.1.1.211, 1.1.1.35), encoded by mhad:B586_05760 or cbw:RR42_s3042.
- FAD + Butyryl-CoA <-> Crotonyl-CoA + FADH2 in the cytosol. Butanoyl-CoA:oxygen 2-oxidoreductase (EC 1.3.3.6, 1.3.8.1, 1.3.99.-), encoded by sand:H3309_14440 or mkn:MKAN_15015 or bmb:BruAb1_1314 or mxe:MYXE_02930 or rpa:RPA4798 or pseh:XF36_10175 or mhas:MHAS_01396 or mll:B1R94_26990 or mmi:MMAR_3982 or reh:H16_B0752 or rme:Rmet_3727 or reu:Reut_B3857 or mnv:MNVI_09790 or bot:CIT37_18745 or mav:MAV_1877 or eke:EK0264_09235 or err:DVR09_05375 or sje:AAV35_002160 or ctc:CTC_01387 or psey:GU243_03785 or psee:FRP1_20730 or cdo:CDOO_09020 or mxe:MYXE_35520 or mmc:Mmcs_2520 or mnv:MNVI_00420 or mdr:MDOR_39540 or fal:FRAAL2621 or bja:blr7270 or ptb:DER53_04220 or rpa:RPA1709 or bsd:BLASA_3566 or boz:DBV39_08730 or mnv:MNVI_18550 or rha:RHA1_ro10306 or mnv:MNVI_05160 or mxe:MYXE_10820 or gps:C427_1949 or mkr:MKOR_40670 or mshg:MSG_01384 or ncy:NOCYR_2308 or mtuc:J113_21320 or mxe:MYXE_12680 or rpt:Rpal_1908 or rpa:RPA1710 or mnv:MNVI_18180 or rca:Rcas_1889 or fre:Franean1_4497.
- H2O + Crotonyl-CoA <-> (S)-3-Hydroxybutyryl-CoA in the cytosol. Probable Enoyl-Coa Hydratase/Isomerase (EC 4.2.1.-, 4.2.1.17, 4.2.1.55), encoded by mhad:B586_05760 or mnv:MNVI_07820 or mhib:MHIB_16280 or mye:AB431_01850 or mxe:MYXE_14570 or mxe:MYXE_05990 or dex:HWD60_13890 or mxe:MYXE_06550 or mxe:MYXE_09860 or mnv:MNVI_06500 or sok:D0B54_07355 or mxe:MYXE_13660 or mkn:MKAN_19490 or mnv:MNVI_19570 or mnv:MNVI_34550 or mcht:MCHIJ_42380 or mxe:MYXE_35850 or msd:MYSTI_03118 or mmi:MMAR_4758 or mnv:MNVI_33150 or mmal:CKJ54_01185 or mrh:MycrhN_6191 or mpa:MAP_4136 or myo:OEM_17140 or dih:G7047_23800 or sdf:ACG33_12435 or mmal:CKJ54_08380 or mxe:MYXE_06310 or mnv:MNVI_02130 or mnv:MNVI_08450 or mnv:MNVI_30710 or mxe:MYXE_11410 or mnv:MNVI_37670 or mhas:MHAS_00736 or mkn:MKAN_18175 or mxe:MYXE_18290 or mxe:MYXE_40510 or mrh:MycrhN_6069.
- (S)-3-Hydroxybutyryl-CoA <-> (R)-3-Hydroxybutanoyl-CoA in the cytosol. (S)-3-Hydroxybutanoyl-CoA 3-epimerase (EC 5.1.2.3), encoded by mhad:B586_05760.
- FAD + H+ + Glutaryl-CoA <-> CO2 + Crotonyl-CoA + FADH2 in the cytosol. Glutaryl-CoA:(acceptor) 2,3-oxidoreductase (decarboxylating) (EC 1.3.99.7), encoded by mhad:B586_00360.
- (2E)-Dodecenoyl-CoA + FADH2 -> Lauroyl-CoA + FAD in the cytosol. Lauroyl-CoA:(acceptor) 2,3-oxidoreductase (EC 1.3.3.6, 1.3.99.-, 1.3.99.13), encoded by sand:H3309_14440 or mkn:MKAN_15015 or mxe:MYXE_02930 or rpa:RPA4798 or pseh:XF36_10175 or mhas:MHAS_01396 or mll:B1R94_26990 or mmi:MMAR_3982 or rme:Rmet_3727 or reu:Reut_B3857 or mnv:MNVI_09790 or bot:CIT37_18745 or mav:MAV_1877 or eke:EK0264_09235 or err:DVR09_05375 or psey:GU243_03785 or psee:FRP1_20730 or cdo:CDOO_09020 or mxe:MYXE_35520 or mmc:Mmcs_2520 or mnv:MNVI_00420 or mdr:MDOR_39540 or fal:FRAAL2621 or bja:blr7270 or rpa:RPA1709 or bsd:BLASA_3566 or boz:DBV39_08730 or mnv:MNVI_18550 or rha:RHA1_ro10306 or mnv:MNVI_05160 or mxe:MYXE_10820 or mkr:MKOR_40670 or mshg:MSG_01384 or ncy:NOCYR_2308 or mtuc:J113_21320 or mxe:MYXE_12680 or rpt:Rpal_1908 or rpa:RPA1710 or mnv:MNVI_18180 or rca:Rcas_1889 or fre:Franean1_4497.
- (2E)-Octenoyl-CoA + FADH2 -> Octanoyl-CoA + FAD in the cytosol. Octanoyl-CoA:oxygen 2-oxidoreductase (EC 1.3.3.6, 1.3.99.-, 1.3.99.13), encoded by sand:H3309_14440 or mkn:MKAN_15015 or mxe:MYXE_02930 or rpa:RPA4798 or pseh:XF36_10175 or mhas:MHAS_01396 or mll:B1R94_26990 or mmi:MMAR_3982 or rme:Rmet_3727 or reu:Reut_B3857 or mnv:MNVI_09790 or bot:CIT37_18745 or mav:MAV_1877 or eke:EK0264_09235 or err:DVR09_05375 or psey:GU243_03785 or psee:FRP1_20730 or cdo:CDOO_09020 or mxe:MYXE_35520 or mmc:Mmcs_2520 or mnv:MNVI_00420 or mdr:MDOR_39540 or fal:FRAAL2621 or bja:blr7270 or rpa:RPA1709 or bsd:BLASA_3566 or boz:DBV39_08730 or mnv:MNVI_18550 or rha:RHA1_ro10306 or mnv:MNVI_05160 or mxe:MYXE_10820 or mkr:MKOR_40670 or mshg:MSG_01384 or ncy:NOCYR_2308 or mtuc:J113_21320 or mxe:MYXE_12680 or rpt:Rpal_1908 or rpa:RPA1710 or mnv:MNVI_18180 or rca:Rcas_1889 or fre:Franean1_4497.
- (2E)-Decenoyl-CoA + FADH2 -> Decanoyl-CoA + FAD in the cytosol. Decanoyl-CoA:(acceptor) 2,3-oxidoreductase (EC 1.3.3.6, 1.3.99.-, 1.3.99.13), encoded by sand:H3309_14440 or mkn:MKAN_15015 or mxe:MYXE_02930 or rpa:RPA4798 or pseh:XF36_10175 or mhas:MHAS_01396 or mll:B1R94_26990 or mmi:MMAR_3982 or rme:Rmet_3727 or reu:Reut_B3857 or mnv:MNVI_09790 or bot:CIT37_18745 or mav:MAV_1877 or eke:EK0264_09235 or err:DVR09_05375 or psey:GU243_03785 or psee:FRP1_20730 or cdo:CDOO_09020 or mxe:MYXE_35520 or mmc:Mmcs_2520 or mnv:MNVI_00420 or mdr:MDOR_39540 or fal:FRAAL2621 or bja:blr7270 or rpa:RPA1709 or bsd:BLASA_3566 or boz:DBV39_08730 or mnv:MNVI_18550 or rha:RHA1_ro10306 or mnv:MNVI_05160 or mxe:MYXE_10820 or mkr:MKOR_40670 or mshg:MSG_01384 or ncy:NOCYR_2308 or mtuc:J113_21320 or mxe:MYXE_12680 or rpt:Rpal_1908 or rpa:RPA1710 or mnv:MNVI_18180 or rca:Rcas_1889 or fre:Franean1_4497.
- 1-Alcohol + NAD <-> NADH + H+ + RCHO in the cytosol. primary_alcohol:NAD+ oxidoreductase (EC 1.1.1.1, 1.1.1.71), encoded by mdr:MDOR_25280 or mnv:MNVI_44860 or mnv:MNVI_18990 or mpa:MAP_1613c or mxe:MYXE_06840 or gpo:GPOL_c28920 or hya:HY04AAS1_1631 or nco:AAW31_04245 or mxe:MYXE_28270 or rha:RHA1_ro01205 or rpb:RPB_1148 or toy:FO059_07865 or mnv:MNVI_18740 or mit:OCO_26870.
- H2O + NAD + RCHO <-> Fatty acid + NADH + 2 H+ in the cytosol. Aldehyde:NAD+ oxidoreductase (EC 1.2.1.3, 1.2.1.5), encoded by myv:G155_01255 or mxe:MYXE_37550 or mdu:MDUV_09510 or myo:OEM_15090 or mxe:MYXE_47590 or mchi:AN480_09790 or mkn:MKAN_09825 or mxe:MYXE_06920 or bxe:Bxe_A0172 or mjl:Mjls_4776 or mnv:MNVI_19690 or mmi:MMAR_4322.
- cis,cis-3,6-Dodecadienoyl-CoA <-> trans,cis-Lauro-2,6-dienoyl-CoA in the cytosol. cis,cis-3,6-Dodecadienoyl-CoA delta3-cis-delta2-trans-isomerase (EC 5.3.3.8), encoded by noz:DMB37_01555.

Genes: mnv:MNVI_12280, bhz:ACR54_02418, barc:AOA65_0022, mnv:MNVI_06470, mnv:MNVI_12060, reh:H16_A2148, abf:AMK58_22500, mit:OCO_48250, mnv:MNVI_08960, nod:FOH10_12970, mnv:MNVI_03110, mfj:MFLOJ_50210, fre:Franean1_3389, mthn:4412656_03009, mnv:MNVI_41040, mter:4434518_03357, mxe:MYXE_12550, sjp:SJA_C1-02090, mdr:MDOR_25270, mhad:B586_04525, asd:AS9A_0436, sand:H3309_14440, mkn:MKAN_15015, bmb:BruAb1_1314, mxe:MYXE_02930, rpa:RPA4798, pseh:XF36_10175, mhas:MHAS_01396, mll:B1R94_26990, mmi:MMAR_3982, reh:H16_B0752, rme:Rmet_3727, reu:Reut_B3857, mnv:MNVI_09790, bot:CIT37_18745, mav:MAV_1877, eke:EK0264_09235, err:DVR09_05375, sje:AAV35_002160, ctc:CTC_01387, psey:GU243_03785, psee:FRP1_20730, cdo:CDOO_09020, mxe:MYXE_35520, mmc:Mmcs_2520, mnv:MNVI_00420, mdr:MDOR_39540, fal:FRAAL2621, bja:blr7270, ptb:DER53_04220, rpa:RPA1709, bsd:BLASA_3566, boz:DBV39_08730, mnv:MNVI_18550, rha:RHA1_ro10306, mnv:MNVI_05160, mxe:MYXE_10820, gps:C427_1949, mkr:MKOR_40670, mshg:MSG_01384, ncy:NOCYR_2308, mtuc:J113_21320, mxe:MYXE_12680, rpt:Rpal_1908, rpa:RPA1710, mnv:MNVI_18180, rca:Rcas_1889, fre:Franean1_4497, mdr:MDOR_25280, mnv:MNVI_44860, mnv:MNVI_18990, mpa:MAP_1613c, mxe:MYXE_06840, gpo:GPOL_c28920, hya:HY04AAS1_1631, nco:AAW31_04245, mxe:MYXE_28270, rha:RHA1_ro01205, rpb:RPB_1148, toy:FO059_07865, mnv:MNVI_18740, mit:OCO_26870, mhad:B586_05760, cbw:RR42_s3042, mnv:MNVI_07820, mhib:MHIB_16280, mye:AB431_01850, mxe:MYXE_14570, mxe:MYXE_05990, dex:HWD60_13890, mxe:MYXE_06550, mxe:MYXE_09860, mnv:MNVI_06500, sok:D0B54_07355, mxe:MYXE_13660, mkn:MKAN_19490, mnv:MNVI_19570, mnv:MNVI_34550, mcht:MCHIJ_42380, mxe:MYXE_35850, msd:MYSTI_03118, mmi:MMAR_4758, mnv:MNVI_33150, mmal:CKJ54_01185, mrh:MycrhN_6191, mpa:MAP_4136, myo:OEM_17140, dih:G7047_23800, sdf:ACG33_12435, mmal:CKJ54_08380, mxe:MYXE_06310, mnv:MNVI_02130, mnv:MNVI_08450, mnv:MNVI_30710, mxe:MYXE_11410, mnv:MNVI_37670, mhas:MHAS_00736, mkn:MKAN_18175, mxe:MYXE_18290, mxe:MYXE_40510, mrh:MycrhN_6069, myv:G155_01255, mxe:MYXE_37550, mdu:MDUV_09510, myo:OEM_15090, mxe:MYXE_47590, mchi:AN480_09790, mkn:MKAN_09825, mxe:MYXE_06920, bxe:Bxe_A0172, mjl:Mjls_4776, mnv:MNVI_19690, mmi:MMAR_4322, noz:DMB37_01555, mhad:B586_00360